# Cardiolipin Biosynthesis CL(14:1(11Z)/16:0/16:1(9Z)/20:1(11Z)) (PW010004)

Organism: Saccharomyces cerevisiae S288C
Source: YMDB

## Proteins
Probable 1-acyl-sn-glycerol-3-phosphate acyltransferase (SLC1, YDL052C, P33333); Glycerol-3-phosphate O-acyltransferase 1 (GPT1, YBL011W, P32784); Glycerol-3-phosphate O-acyltransferase 2 (GPT2, YKR067W, P36148); Lysophospholipid acyltransferase (ALE1, YOR175C, Q08548); CDP-diacylglycerol--glycerol-3-phosphate 3-phosphatidyltransferase (PGS1, YCL004W, P25578); Phosphatidate cytidylyltransferase (CDS1, YBR029C, P38221); Cardiolipin synthase (CRD1, YDL142C, Q07560); Lipase 5 (TGL5, YOR081C, Q12043); Lipase 4 (TGL4, YKR089C, P36165); Phosphatidylglycerophosphatase GEP4, mitochondrial (GEP4, YHR100C, P38812); Taz1p (N1NWI7); Cld1p (N1P9W4); Mitochondrial distribution and morphology protein 35 (MDM35, YKL053C-A, O60200); Mitochondrial distribution and morphology protein 10 (MDM10, YAL010C, P18409); Maintenance of mitochondrial morphology protein 1 (MMM1, YLL006W, P41800); Mitochondrial distribution and morphology protein 34 (MDM34, YGL219C, P53083); Phosphatidate cytidylyltransferase, mitochondrial (TAM41, YGR046W, P53230); Protein UPS1, mitochondrial (UPS1, YLR193C, Q05776); Lysophosphatidic acid:oleoyl-CoA acyltransferase 1 (LOA1, YPR139C, Q06508); Mitochondrial distribution and morphology protein 12 (MDM12, YOL009C, Q92328)

## Metabolites
Coenzyme A; Glycerol 3-phosphate; Pyrophosphate; LPA(16:0/0:0); Cytidine triphosphate; Palmityl-CoA; Dihydroxyacetone phosphate; Cytidine monophosphate; NADPH; NADP; hexadec-2-enoyl-CoA; palmitoyl-CoA; hydron; water; phosphate; PA(16:0/16:1(9Z)); CL(14:1(11Z)/16:0/16:1(9Z)/20:1(11Z)); 1-MLCL(0:0/16:0/16:0/16:0); 2-MLCL(16:0/16:0/16:0/0:0); CDP-DG(14:1(11Z)/16:0); CDP-DG(16:1(9Z)/20:1(11Z)); PA(14:1(11Z)/16:0); PGP(14:1(11Z)/16:0); PG(14:1(11Z)/16:0); Glycerone phosphate

## Reactions of these enzymes among the pathway's metabolites
1. PA(14:1(11Z)/16:0) + Hydrogen Ion + Cytidine triphosphate => Pyrophosphate + CDP-DG(14:1(11Z)/16:0); enzyme: Phosphatidate cytidylyltransferase (CDS1), Phosphatidate cytidylyltransferase, mitochondrial (TAM41)
2. CDP-DG(14:1(11Z)/16:0) + Glycerol 3-phosphate => PGP(14:1(11Z)/16:0) + Hydrogen Ion + Cytidine monophosphate; enzyme: CDP-diacylglycerol--glycerol-3-phosphate 3-phosphatidyltransferase (PGS1)
3. PGP(14:1(11Z)/16:0) + Water => Phosphate + PG(14:1(11Z)/16:0); enzyme: Phosphatidylglycerophosphatase GEP4, mitochondrial (GEP4)
4. PG(14:1(11Z)/16:0) + CDP-DG(16:1(9Z)/20:1(11Z)) => Cytidine monophosphate + Hydrogen Ion + CL(14:1(11Z)/16:0/16:1(9Z)/20:1(11Z)); enzyme: Cardiolipin synthase (CRD1)
5. CL(14:1(11Z)/16:0/16:1(9Z)/20:1(11Z)) => 1-MLCL(0:0/16:0/16:0/16:0); enzyme: Cld1p (N1P9W4)
6. 2-MLCL(16:0/16:0/16:0/0:0) => CL(14:1(11Z)/16:0/16:1(9Z)/20:1(11Z)); enzyme: Taz1p (N1NWI7)